AGORA 1.03 Nevskia ramosa DSM 11499: Reactions with no subsystem
Organism: Nevskia ramosa DSM 11499
12 reactions and 38 genes.

reaction | equation | compartment | EC | gene rule | PMID
ATP synthase (four protons for one ATP) | ADP [cytosol] + 4 H+ [extracellular space] + phosphate [cytosol] => ATP [cytosol] + H2O [cytosol] + 3 H+ [cytosol] | several | - | g.207204.CDS.1297 and g.207204.CDS.1173 and g.207204.CDS.1412 and g.207204.CDS.1038 and unknown gene and g.207204.CDS.1585 and g.207204.CDS.1279 and g.207204.CDS.1625 and g.207204.CDS.1848 | -
cytochrome oxidase bd (ubiquinol-8: 2 protons) | 2 H+ [cytosol] + 0.5 O2 [cytosol] + Ubiquinol-8 [cytosol] => H2O [cytosol] + 2 H+ [extracellular space] + Ubiquinone-8 [cytosol] | several | - | g.207204.CDS.3460 or g.207204.CDS.3644 or g.207204.CDS.3371 or g.207204.CDS.3493 or (g.207204.CDS.3965 and unknown genes and g.207204.CDS.3239 and unknown genes and (g.207204.CDS.3603 or g.207204.CDS.437) and unknown genes | -
ferredoxin oxidoreductase | Reduced ferredoxin + NADP+ <=> Oxidized ferredoxin + H+ + NADPH | cytosol | - | g.207204.CDS.2030 or (g.207204.CDS.2332 or g.207204.CDS.2547) | -
NADH dehydrogenase (ubiquinone-8 ) | H+ + NADH + Ubiquinone-8 => NAD+ + Ubiquinol-8 | cytosol | - | g.207204.CDS.2759 | -
NADH dehydrogenase (ubiquinone-8 & 3.5 protons) | 4.5 H+ [cytosol] + NADH [cytosol] + Ubiquinone-8 [cytosol] => 3.5 H+ [extracellular space] + NAD+ [cytosol] + Ubiquinol-8 [cytosol] | several | 1.6.5.3 | g.207204.CDS.381 and g.207204.CDS.844 and g.207204.CDS.598 and g.207204.CDS.844 and g.207204.CDS.216 and g.207204.CDS.941 and g.207204.CDS.919 and g.207204.CDS.616 and g.207204.CDS.800 and g.207204.CDS.612 and g.207204.CDS.736 and g.207204.CDS.10 and g.207204.CDS.401 and g.207204.CDS.295 | -
NADH dehydrogenase (demethylmenaquinone-8 & 0 protons) | 2-Demethylmenaquinone 8 + H+ + NADH => 2-Demethylmenaquinol 8 + NAD+ | cytosol | - | g.207204.CDS.2759 | -
nitrite Reductase (NADH) | 5 H+ + 3 NADH + Nitrite => 2 H2O + 3 NAD+ + Ammonium | cytosol | 1.7.1.15, 1.7.1.4 | g.207204.CDS.2583 and g.207204.CDS.2835 and (g.207204.CDS.2667 or g.207204.CDS.2662) | -
Nitrite reductase (NADP) | 5 H+ + 3 NADPH + Nitrite => 2 H2O + 3 NADP+ + Ammonium | cytosol | 1.7.1.4 | (g.207204.CDS.2667 or g.207204.CDS.2662) or g.207204.CDS.2835 | -
Pyrroloquinoline-quinone dehydrogenase | methanol + Pyrroloquinoline-quinone => formaldehyde + Reduced pyrroloquinoline-quinone | cytosol | - | g.207204.CDS.204 | -
cytochrome oxidase bd (menaquinol-8: 2 protons) | 2 H+ [cytosol] + Menaquinol 8 [cytosol] + 0.5 O2 [cytosol] => H2O [cytosol] + 2 H+ [extracellular space] + Menaquinone 8 [cytosol] | several | - | g.207204.CDS.3239 or g.207204.CDS.3460 or (g.207204.CDS.437 or g.207204.CDS.3603) or g.207204.CDS.3644 or g.207204.CDS.3965 or g.207204.CDS.3371 or g.207204.CDS.3493 | -
NADH dehydrogenase (menaquinone-8 & 0 protons) | H+ + Menaquinone 8 + NADH => Menaquinol 8 + NAD+ | cytosol | - | g.207204.CDS.2759 | -
biomass468 | 0.0030965 10-Formyltetrahydrofolate + 0.0030965 2-Demethylmenaquinone 8 + 0.0030965 5-Methyltetrahydrofolate + 0.0030965 acyl carrier protein + 0.025011 Peptidoglycan polymer (n subunits) + 0.0030965 Adenosylcobalamin + 0.42793 L-alanine + 0.0030965 S-Adenosyl-L-methionine + 0.2467 L-argininium(1+) + 0.20083 L-asparagine + 0.20083 L-aspartate(1-) + 40.1102 ATP + 0.0030965 calcium(2+) + 0.0030965 Chloride + 0.010648 cardiolipin (tetraoctadecanoyl, n-C18:0) + 0.010648 cardiolipin (14-methyl-hexadecanoyl, anteiso-C17) + 0.010648 cardiolipin (15-methyl-hexadecanoyl, iso-C17) + 0.0030965 CoA + 0.0030965 Co2+ + 0.025011 core oligosaccharide lipid A + 0.084104 CTP + 0.0030965 Cu2+ + 0.076146 L-cysteine + 0.011399 dATP + 0.020638 dCTP + 0.020638 dGTP + DNA replication + 0.011399 dTTP + 0.0030965 FAD + 0.0030965 Fe2+ + 0.0030965 Fe3+ + 0.21909 L-glutamine + 0.21909 L-glutamate(1-) + 0.50987 Glycine + 0.0030965 Reduced glutathione + 0.13541 GTP + 35.5403 H2O + 0.079264 L-histidine + 0.2418 L-isoleucine + 0.0030965 potassium + 0.37539 L-leucine + 0.28544 L-lysinium(1+) + 0.1278 L-methionine + 0.0030965 magnesium + 0.0030965 Mn2+ + 0.0030965 Menaquinone 8 + 0.0030965 NAD+ + 0.0030965 NADP+ + 0.010648 phosphatidylethanolamine (dioctadecanoyl, n-C18:0) + 0.010648 Phosphatidylethanolamine (14-methyl-hexadecanoyl, anteiso-C17) + 0.010648 Phosphatidylethanolamine (15-methyl-hexadecanoyl, iso-C17) + 0.010648 Phosphatidylglycerol (dioctadecanoyl, n-C18:0) + 0.010648 Phosphatidylglycerol (14-methyl-hexadecanoyl, anteiso-C17) + 0.010648 Phosphatidylglycerol (15-methyl-hexadecanoyl, iso-C17) + 0.15452 L-phenylalanine + 0.0030965 Protoheme + 0.18435 L-proline + Protein biosynthesis + 0.0030965 Putrescine + 0.0030965 Pyridoxal 5-phosphate + 0.0030965 Ubiquinone-8 + 0.0030965 Riboflavin + RNA transcription + 0.17946 L-serine + 0.0030965 Siroheme + 0.0030965 sulfate + 0.0030965 Spermidine + 0.0030965 5,6,7,8-Tetrahydrofolate + 0.0030965 Thiamine diphosphate + 0.21107 L-threonine + 0.047202 L-tryptophan + 0.12068 L-tyrosine + 0.025011 Undecaprenyl diphosphate + 0.090832 UTP + 0.35223 L-valine + 0.0030965 Zinc => 0.025011 Peptidoglycan polymer (n-1 subunits) + 40 ADP + 0.0030965 apoprotein + Produced biomass + 0.0030965 Cobinamide + 0.0030965 5,6-Dimethylbenzimidazole + 40 H+ + 39.9969 phosphate + 0.48459 Diphosphate | cytosol | - | - | -